# Cardiolipin Biosynthesis CL(22:5(7Z,10Z,13Z,16Z,19Z)/16:0/14:0/18:4(6Z,9Z,12Z,15Z)) (SMP0683399)

Organism: Rattus norvegicus
Category: Metabolite Pathway / Metabolic
Propagated by homology from SMP0234

## Description
Cardiolipin (CL) is an important component of the inner mitochondrial membrane where it constitutes about 20% of the total lipid composition. It is essential for the optimal function of numerous enzymes that are involved in mitochondrial energy metabolism (Wikipedia). Cardiolipin biosynthesis occurs mainly in the mitochondria, but there also exists an alternative synthesis route for CDP-diacylglycerol that takes place in the endoplasmic reticulum. This second route may supplement this pathway. All membrane-localized enzymes are coloured dark green in the image. First, dihydroxyacetone phosphate (or glycerone phosphate) from glycolysis is used by the cytosolic enzyme glycerol-3-phosphate dehydrogenase [NAD(+)] to synthesize sn-glycerol 3-phosphate. Second, the mitochondrial outer membrane enzyme glycerol-3-phosphate acyltransferase esterifies an acyl-group to the sn-1 position of sn-glycerol 3-phosphate to form 1-acyl-sn-glycerol 3-phosphate (lysophosphatidic acid or LPA). Third, the enzyme 1-acyl-sn-glycerol-3-phosphate acyltransferase converts LPA into phosphatidic acid (PA or 1,2-diacyl-sn-glycerol 3-phosphate) by esterifying an acyl-group to the sn-2 position of the glycerol backbone. PA is then transferred to the inner mitochondrial membrane to continue cardiolipin synthesis. Fourth, magnesium-dependent phosphatidate cytidylyltransferase catalyzes the conversion of PA into CDP-diacylglycerol. Fifth, CDP-diacylglycerol--glycerol-3-phosphate 3-phosphatidyltransferase synthesizes phosphatidylglycerophosphate (PGP). Sixth, phosphatidylglycerophosphatase and protein-tyrosine phosphatase dephosphorylates PGP to form phosphatidylglycerol (PG). Last, cardiolipin synthase catalyzes the synthesis of cardiolipin by transferring a phosphatidyl group from a second CDP-diacylglycerol to PG. It requires a divalent metal cation cofactor.

## References
PMID 15057822, PMID 22673903, PMID 15489334, PMID 15632090